# 2-Oxocarboxylic acid metabolism - Methanimicrococcus hongohii
KEGG pathway mehf01210
Organism: Methanimicrococcus hongohii (Prokaryotes > Archaea > Methanobacteriota > Methanimicrococcus)
Genes are placed on KEGG's reference pathway by orthology. The organism may not use every step.
Only part of this genome's gene assignments is listed here.
Class: Pathway map

2-Oxocarboxylic acid chain extension, 2-oxoglutarate => 2-oxoadipate => 2-oxopimelate => 2-oxosuberate (module M00608, complete in this genome):
1. 2-Oxoglutarate + Acetyl-CoA => (R)-2-Hydroxybutane-1,2,4-tricarboxylate. Acetyl-CoA + H2O + 2-Oxoglutarate <=> (R)-2-Hydroxybutane-1,2,4-tricarboxylate + CoA (R00271, EC 2.3.3.14). Catalysed by methanogen homocitrate synthase: leuA_1 (MmiHf6_03460).
2. (R)-2-Hydroxybutane-1,2,4-tricarboxylate => (Z)-But-1-ene-1,2,4-tricarboxylate. (R)-2-Hydroxybutane-1,2,4-tricarboxylate <=> (Z)-But-1-ene-1,2,4-tricarboxylate + H2O (R03444, EC 4.2.1.114). Catalysed by methanogen homoaconitase large subunit: leuC_1 (MmiHf6_03300); methanogen homoaconitase small subunit: dmdB_1 (MmiHf6_03250).
3. (Z)-But-1-ene-1,2,4-tricarboxylate => Homoisocitrate. Homoisocitrate <=> (Z)-But-1-ene-1,2,4-tricarboxylate + H2O (R04371, EC 4.2.1.114). Catalysed by methanogen homoaconitase large subunit: leuC_1; methanogen homoaconitase small subunit: dmdB_1.
- Alternative to steps 2-3: (R)-2-Hydroxybutane-1,2,4-tricarboxylate <=> Homoisocitrate (R09720, EC 4.2.1.114). Catalysed by methanogen homoaconitase large subunit: leuC_1; methanogen homoaconitase small subunit: dmdB_1.
4. Homoisocitrate => 2-Oxoadipate. Homoisocitrate + NAD+ <=> 2-Oxoadipate + CO2 + NADH + H+ (R01934, EC 1.1.1.87). Catalysed by methanogen homoisocitrate dehydrogenase: hicd_1 (MmiHf6_03260).
5. 2-Oxoadipate + Acetyl-CoA => (R)-(Homo)2-citrate. 2-Oxoadipate + Acetyl-CoA + H2O <=> (R)-(Homo)2-citrate + CoA (R08331, EC 2.3.3.-). Catalysed by methanogen homocitrate synthase: leuA_1.
6. (R)-(Homo)2-citrate => cis-(Homo)2-aconitate. (R)-(Homo)2-citrate <=> cis-(Homo)2-aconitate + H2O (R10392, EC 4.2.1.114). Catalysed by methanogen homoaconitase large subunit: leuC_1; methanogen homoaconitase small subunit: dmdB_1.
7. cis-(Homo)2-aconitate => (-)-threo-Iso(homo)2-citrate. cis-(Homo)2-aconitate + H2O <=> (-)-threo-Iso(homo)2-citrate (R10393, EC 4.2.1.114). Catalysed by methanogen homoaconitase large subunit: leuC_1; methanogen homoaconitase small subunit: dmdB_1.
- Alternative to steps 6-7: (R)-(Homo)2-citrate <=> (-)-threo-Iso(homo)2-citrate (R10391, EC 4.2.1.114). Catalysed by methanogen homoaconitase large subunit: leuC_1; methanogen homoaconitase small subunit: dmdB_1.
8. (-)-threo-Iso(homo)2-citrate => 2-Oxopimelate. (-)-threo-Iso(homo)2-citrate + NAD+ <=> 2-Oxopimelate + CO2 + NADH + H+ (R08214, EC 1.1.1.-). Catalysed by methanogen homoisocitrate dehydrogenase: hicd_1.
9. 2-Oxopimelate + Acetyl-CoA => (R)-(Homo)3-citrate. 2-Oxopimelate + Acetyl-CoA + H2O <=> (R)-(Homo)3-citrate + CoA (R08332, EC 2.3.3.-). Catalysed by methanogen homocitrate synthase: leuA_1.
10. (R)-(Homo)3-citrate => cis-(Homo)3-aconitate. (R)-(Homo)3-citrate <=> cis-(Homo)3-aconitate + H2O (R10395, EC 4.2.1.114). Catalysed by methanogen homoaconitase large subunit: leuC_1; methanogen homoaconitase small subunit: dmdB_1.
11. cis-(Homo)3-aconitate => (-)-threo-Iso(homo)3-citrate. cis-(Homo)3-aconitate + H2O <=> (-)-threo-Iso(homo)3-citrate (R10396, EC 4.2.1.114). Catalysed by methanogen homoaconitase large subunit: leuC_1; methanogen homoaconitase small subunit: dmdB_1.
- Alternative to steps 10-11: (R)-(Homo)3-citrate <=> (-)-threo-Iso(homo)3-citrate (R10394, EC 4.2.1.114). Catalysed by methanogen homoaconitase large subunit: leuC_1; methanogen homoaconitase small subunit: dmdB_1.
12. (-)-threo-Iso(homo)3-citrate => 2-Oxosuberate. (-)-threo-Iso(homo)3-citrate + NAD+ <=> 2-Oxosuberate + CO2 + NADH + H+ (R08215, EC 1.1.1.-). Catalysed by methanogen homoisocitrate dehydrogenase: hicd_1.

Valine/isoleucine biosynthesis, pyruvate => valine / 2-oxobutanoate => isoleucine (module M00019, complete in this genome):
1. Pyruvate => (S)-2-Acetolactate. (S)-2-Acetolactate + CO2 <=> 2 Pyruvate (R00226, EC 2.2.1.6). Catalysed by acetolactate synthase I/II/III large subunit: ilvB (MmiHf6_16720); acetolactate synthase I/III small subunit: ilvH (MmiHf6_16730).
2. (S)-2-Acetolactate <=> 3-Hydroxy-3-methyl-2-oxobutanoic acid (R05071, EC 1.1.1.86). Catalysed by ketol-acid reductoisomerase: ilvC (MmiHf6_16740).
3. 3-Hydroxy-3-methyl-2-oxobutanoic acid => (R)-2,3-Dihydroxy-3-methylbutanoate. (R)-2,3-Dihydroxy-3-methylbutanoate + NADP+ <=> 3-Hydroxy-3-methyl-2-oxobutanoic acid + NADPH + H+ (R04440, EC 1.1.1.86). Catalysed by ketol-acid reductoisomerase: ilvC.
- Alternative to steps 2-3: (S)-2-Acetolactate => (R)-2,3-Dihydroxy-3-methylbutanoate. (R)-2,3-Dihydroxy-3-methylbutanoate + NADP+ <=> (S)-2-Acetolactate + NADPH + H+ (R04439, EC 1.1.1.86). Catalysed by ketol-acid reductoisomerase: ilvC.
4. (R)-2,3-Dihydroxy-3-methylbutanoate => 3-Methyl-2-oxobutanoic acid. (R)-2,3-Dihydroxy-3-methylbutanoate <=> 3-Methyl-2-oxobutanoic acid + H2O (R04441, EC 4.2.1.9). Catalysed by dihydroxy-acid dehydratase: ilvD (MmiHf6_08290).
5. 3-Methyl-2-oxobutanoic acid <=> L-Valine. L-Valine + 2-Oxoglutarate <=> 3-Methyl-2-oxobutanoic acid + L-Glutamate (R01214, EC 2.6.1.42). Catalysed by branched-chain amino acid aminotransferase: MmiHf6_11070.
6. New starting compound: 2-Oxobutanoate => (S)-2-Aceto-2-hydroxybutanoate. Pyruvate + 2-Oxobutanoate <=> (S)-2-Aceto-2-hydroxybutanoate + CO2 (R08648, EC 2.2.1.6). Catalysed by acetolactate synthase I/II/III large subunit: ilvB; acetolactate synthase I/III small subunit: ilvH.
7. (S)-2-Aceto-2-hydroxybutanoate <=> (R)-3-Hydroxy-3-methyl-2-oxopentanoate (R05069, EC 1.1.1.86). Catalysed by ketol-acid reductoisomerase: ilvC.
8. (R)-3-Hydroxy-3-methyl-2-oxopentanoate => (R)-2,3-Dihydroxy-3-methylpentanoate. (R)-2,3-Dihydroxy-3-methylpentanoate + NADP+ <=> (R)-3-Hydroxy-3-methyl-2-oxopentanoate + NADPH + H+ (R05068, EC 1.1.1.86). Catalysed by ketol-acid reductoisomerase: ilvC.
9. (R)-2,3-Dihydroxy-3-methylpentanoate => (S)-3-Methyl-2-oxopentanoic acid. (R)-2,3-Dihydroxy-3-methylpentanoate <=> (S)-3-Methyl-2-oxopentanoic acid + H2O (R05070, EC 4.2.1.9). Catalysed by dihydroxy-acid dehydratase: ilvD.
10. (S)-3-Methyl-2-oxopentanoic acid <=> L-Isoleucine. L-Isoleucine + 2-Oxoglutarate <=> (S)-3-Methyl-2-oxopentanoic acid + L-Glutamate (R02199, EC 2.6.1.42). Catalysed by branched-chain amino acid aminotransferase: MmiHf6_11070.

Ornithine biosynthesis, glutamate => ornithine (module M00028, complete in this genome):
1. L-Glutamate => N-Acetyl-L-glutamate. Acetyl-CoA + L-Glutamate <=> CoA + N-Acetyl-L-glutamate (R00259, EC 2.3.1.1). Catalysed by amino-acid N-acetyltransferase: argA (MmiHf6_09660), MmiHf6_13120; glutamate N-acetyltransferase / amino-acid N-acetyltransferase: argJ (MmiHf6_05610).
2. N-Acetyl-L-glutamate => N-Acetyl-L-glutamate 5-phosphate. ATP + N-Acetyl-L-glutamate <=> ADP + N-Acetyl-L-glutamate 5-phosphate (R02649, EC 2.7.2.8). Catalysed by acetylglutamate kinase: argB_2 (MmiHf6_13190).
3. N-Acetyl-L-glutamate 5-phosphate => N-Acetyl-L-glutamate 5-semialdehyde. N-Acetyl-L-glutamate 5-semialdehyde + Orthophosphate + NADP+ <=> N-Acetyl-L-glutamate 5-phosphate + NADPH + H+ (R03443, EC 1.2.1.38). Catalysed by N-acetyl-gamma-glutamyl-phosphate reductase: argC (MmiHf6_05600).
4. N-Acetyl-L-glutamate 5-semialdehyde => N-Acetylornithine. N-Acetylornithine + 2-Oxoglutarate <=> N-Acetyl-L-glutamate 5-semialdehyde + L-Glutamate (R02283, EC 2.6.1.11). Catalysed by acetylornithine/N-succinyldiaminopimelate aminotransferase: argD (MmiHf6_09710).
5. N-Acetylornithine => L-Ornithine. N-Acetylornithine + L-Glutamate <=> L-Ornithine + N-Acetyl-L-glutamate (R02282, EC 2.3.1.35). Catalysed by glutamate N-acetyltransferase / amino-acid N-acetyltransferase: argJ.

Isoleucine biosynthesis, pyruvate => 2-oxobutanoate (module M00535, complete in this genome):
1. Pyruvate => (R)-2-Methylmalate. Acetyl-CoA + Pyruvate + H2O <=> (R)-2-Methylmalate + CoA (R07399, EC 2.3.3.21). Catalysed by (R)-citramalate synthase: leuA_3 (MmiHf6_16710).
2. (R)-2-Methylmalate => 2-Methylmaleate. (R)-2-Methylmalate <=> 2-Methylmaleate + H2O (R03896, EC 4.2.1.35). Catalysed by 3-isopropylmalate/(R)-2-methylmalate dehydratase large subunit: leuC_2 (MmiHf6_03770), dmdA (MmiHf6_03920); 3-isopropylmalate/(R)-2-methylmalate dehydratase small subunit: dmdB_2 (MmiHf6_03930), dmdB_3 (MmiHf6_13150).
3. 2-Methylmaleate => D-erythro-3-Methylmalate. 2-Methylmaleate + H2O <=> D-erythro-3-Methylmalate (R03898, EC 4.2.1.35). Catalysed by 3-isopropylmalate/(R)-2-methylmalate dehydratase large subunit: leuC_2, dmdA; 3-isopropylmalate/(R)-2-methylmalate dehydratase small subunit: dmdB_2, dmdB_3.
4. D-erythro-3-Methylmalate => 2-Oxobutanoate. 2-Oxobutanoate + CO2 + NADH + H+ <=> D-erythro-3-Methylmalate + NAD+ (R00994, EC 1.1.1.85). Catalysed by 3-isopropylmalate dehydrogenase: dmlA (MmiHf6_13160).

Leucine biosynthesis, 2-oxoisovalerate => 2-oxoisocaproate (module M00432, complete in this genome):
1. 3-Methyl-2-oxobutanoic acid + Acetyl-CoA => alpha-Isopropylmalate. alpha-Isopropylmalate + CoA <=> Acetyl-CoA + 3-Methyl-2-oxobutanoic acid + H2O (R01213, EC 2.3.3.13). Catalysed by 2-isopropylmalate synthase: leuA_2 (MmiHf6_11220).
2. alpha-Isopropylmalate => (2R,3S)-3-Isopropylmalate. alpha-Isopropylmalate <=> 2-Isopropylmaleate + H2O (R03968, EC 4.2.1.33). Catalysed by 3-isopropylmalate/(R)-2-methylmalate dehydratase large subunit: leuC_2, dmdA; 3-isopropylmalate/(R)-2-methylmalate dehydratase small subunit: dmdB_2, dmdB_3. Then: (2R,3S)-3-Isopropylmalate <=> 2-Isopropylmaleate + H2O (R04001, EC 4.2.1.33). Catalysed by 3-isopropylmalate/(R)-2-methylmalate dehydratase large subunit: leuC_2, dmdA; 3-isopropylmalate/(R)-2-methylmalate dehydratase small subunit: dmdB_2, dmdB_3.
3. (2R,3S)-3-Isopropylmalate => 4-Methyl-2-oxopentanoate. (2R,3S)-3-Isopropylmalate + NAD+ <=> (2S)-2-Isopropyl-3-oxosuccinate + NADH + H+ (R04426, EC 1.1.1.85). Catalysed by 3-isopropylmalate dehydrogenase: dmlA. Then: 4-Methyl-2-oxopentanoate + CO2 <=> (2S)-2-Isopropyl-3-oxosuccinate (R01652). Non-enzymatic.

Citrate cycle, first carbon oxidation, oxaloacetate => 2-oxoglutarate (module M00010, partly present):
1. Oxaloacetate + Acetyl-CoA => Citrate. Citrate + CoA <=> Acetyl-CoA + H2O + Oxaloacetate (R00351, EC 2.3.3.5). Catalysed by 2-methylcitrate synthase: MmiHf6_11670.
2. Citrate => Isocitrate. Reaction R01325 then R01900 or R01324.
3. Isocitrate => 2-Oxoglutarate. Isocitrate + NAD+ <=> 2-Oxoglutarate + CO2 + NADH + H+ (R00709, EC 1.1.1.41). Catalysed by isocitrate dehydrogenase (NAD+): hicd_2 (MmiHf6_15750).

Further reactions:
- L-Aspartate => 4-Phospho-L-aspartate. ATP + L-Aspartate <=> ADP + 4-Phospho-L-aspartate (R00480, EC 2.7.2.4). Catalysed by aspartate kinase: thrA (MmiHf6_10360).
- 4-Phospho-L-aspartate => L-Aspartate 4-semialdehyde. L-Aspartate 4-semialdehyde + Orthophosphate + NADP+ <=> 4-Phospho-L-aspartate + NADPH + H+ (R02291, EC 1.2.1.11). Catalysed by aspartate-semialdehyde dehydrogenase: asd2 (MmiHf6_00400).
- Links 2-Oxoglutarate + L-Phenylalanine and L-Glutamate + Phenylpyruvate. L-Phenylalanine + 2-Oxoglutarate <=> Phenylpyruvate + L-Glutamate (R00694, EC 2.6.1.1). Catalysed by aspartate aminotransferase: aspC_1 (MmiHf6_03360), aspC_2 (MmiHf6_07040).
- Links 2-Oxoglutarate + L-Tyrosine and L-Glutamate + 3-(4-Hydroxyphenyl)pyruvate. L-Tyrosine + 2-Oxoglutarate <=> 3-(4-Hydroxyphenyl)pyruvate + L-Glutamate (R00734, EC 2.6.1.1). Catalysed by aspartate aminotransferase: aspC_1, aspC_2.
- Homoisocitrate => Oxaloglutarate. Homoisocitrate + NAD+ <=> Oxaloglutarate + NADH + H+ (R04862, EC 1.1.1.87). Catalysed by methanogen homoisocitrate dehydrogenase: hicd_1.
- Oxaloglutarate => 2-Oxoadipate. Oxaloglutarate <=> 2-Oxoadipate + CO2 (R01936, EC 1.1.1.87). Catalysed by methanogen homoisocitrate dehydrogenase: hicd_1.
- Pyruvate => Acetyl-CoA. 2 Reduced ferredoxin + Acetyl-CoA + CO2 + 2 H+ <=> 2 Oxidized ferredoxin + Pyruvate + CoA (R01196, EC 1.2.7.1). Catalysed by pyruvate ferredoxin oxidoreductase alpha subunit: padG (MmiHf6_12840); pyruvate ferredoxin oxidoreductase beta subunit: MmiHf6_12830; pyruvate ferredoxin oxidoreductase delta subunit: porD (MmiHf6_12850); pyruvate ferredoxin oxidoreductase gamma subunit: padE (MmiHf6_12860).
- 3-Methyl-2-oxobutanoic acid => 2-Methylpropanoyl-CoA. 3-Methyl-2-oxobutanoic acid + CoA + 2 Oxidized ferredoxin <=> 2-Methylpropanoyl-CoA + CO2 + 2 Reduced ferredoxin + H+ (R07160, EC 1.2.7.7). Catalysed by 2-oxoisovalerate ferredoxin oxidoreductase alpha subunit: korA (MmiHf6_00130); 2-oxoisovalerate ferredoxin oxidoreductase beta subunit: MmiHf6_00140; 2-oxoisovalerate ferredoxin oxidoreductase delta subunit: MmiHf6_00120.
- 2-Oxobutanoate => Propanoyl-CoA. 2 Oxidized ferredoxin + 2-Oxobutanoate + CoA <=> 2 Reduced ferredoxin + Propanoyl-CoA + CO2 + 2 H+ (R01199, EC 1.2.7.1). Catalysed by pyruvate ferredoxin oxidoreductase alpha subunit: padG; pyruvate ferredoxin oxidoreductase beta subunit: MmiHf6_12830; pyruvate ferredoxin oxidoreductase delta subunit: porD; pyruvate ferredoxin oxidoreductase gamma subunit: padE.
- 2-Oxobutanoate <=> (S)-2-Aminobutanoate. (S)-2-Aminobutanoate + 2-Oxoglutarate <=> 2-Oxobutanoate + L-Glutamate (R10991, EC 2.6.1.42). Catalysed by branched-chain amino acid aminotransferase: MmiHf6_11070.
- (S)-3-Methyl-2-oxopentanoic acid => (S)-2-Methylbutanoyl-CoA. (S)-3-Methyl-2-oxopentanoic acid + CoA + 2 Oxidized ferredoxin <=> (S)-2-Methylbutanoyl-CoA + CO2 + 2 Reduced ferredoxin + H+ (R08567, EC 1.2.7.7). Catalysed by 2-oxoisovalerate ferredoxin oxidoreductase alpha subunit: korA; 2-oxoisovalerate ferredoxin oxidoreductase beta subunit: MmiHf6_00140; 2-oxoisovalerate ferredoxin oxidoreductase delta subunit: MmiHf6_00120.
- Oxaloacetate <=> L-Aspartate. L-Aspartate + 2-Oxoglutarate <=> Oxaloacetate + L-Glutamate (R00355, EC 2.6.1.1). Catalysed by aspartate aminotransferase: aspC_1, aspC_2.
- alpha-Isopropylmalate => (2R,3S)-3-Isopropylmalate. (2R,3S)-3-Isopropylmalate <=> alpha-Isopropylmalate (R10170, EC 4.2.1.33). Catalysed by 3-isopropylmalate/(R)-2-methylmalate dehydratase large subunit: leuC_2, dmdA; 3-isopropylmalate/(R)-2-methylmalate dehydratase small subunit: dmdB_2, dmdB_3.
- (2R,3S)-3-Isopropylmalate => 4-Methyl-2-oxopentanoate. (2R,3S)-3-Isopropylmalate + NAD+ <=> 4-Methyl-2-oxopentanoate + CO2 + NADH + H+ (R10052, EC 1.1.1.85). Catalysed by 3-isopropylmalate dehydrogenase: dmlA.
- 4-Methyl-2-oxopentanoate <=> L-Leucine. L-Leucine + 2-Oxoglutarate <=> 4-Methyl-2-oxopentanoate + L-Glutamate (R01090, EC 2.6.1.42). Catalysed by branched-chain amino acid aminotransferase: MmiHf6_11070.
- 4-Methyl-2-oxopentanoate => 3-Methylbutanoyl-CoA. 4-Methyl-2-oxopentanoate + CoA + 2 Oxidized ferredoxin <=> 3-Methylbutanoyl-CoA + CO2 + 2 Reduced ferredoxin + H+ (R08566, EC 1.2.7.7). Catalysed by 2-oxoisovalerate ferredoxin oxidoreductase alpha subunit: korA; 2-oxoisovalerate ferredoxin oxidoreductase beta subunit: MmiHf6_00140; 2-oxoisovalerate ferredoxin oxidoreductase delta subunit: MmiHf6_00120.
- 2-(2'-Methylthio)ethylmalic acid <=> 3-(2'-Methylthio)ethylmalic acid (R08620, EC 4.2.1.170). Catalysed by 3-isopropylmalate/(R)-2-methylmalate dehydratase large subunit: leuC_2, dmdA.
- Links 2-Oxo-5-methylthiopentanoic acid and Homomethionine. 2-Oxo-5-methylthiopentanoic acid + L-Amino acid <=> Homomethionine + 2-Oxo acid (R08622, EC 2.6.1.-). Catalysed by branched-chain amino acid aminotransferase: MmiHf6_11070.
- 2-(3'-Methylthio)propylmalic acid <=> 3-(3'-Methylthio)propylmalic acid (R08624, EC 4.2.1.170). Catalysed by 3-isopropylmalate/(R)-2-methylmalate dehydratase large subunit: leuC_2, dmdA.
- Links 2-Oxo-6-methylthiohexanoic acid and Dihomomethionine. 2-Oxo-6-methylthiohexanoic acid + L-Amino acid <=> Dihomomethionine + 2-Oxo acid (R08626, EC 2.6.1.-). Catalysed by branched-chain amino acid aminotransferase: MmiHf6_11070.
- 2-(4'-Methylthio)butylmalic acid <=> 3-(4'-Methylthio)butylmalic acid (R08628, EC 4.2.1.170). Catalysed by 3-isopropylmalate/(R)-2-methylmalate dehydratase large subunit: leuC_2, dmdA.
- 2-(5'-Methylthio)pentylmalic acid <=> 3-(5'-Methylthio)pentylmalic acid (R08634, EC 4.2.1.170). Catalysed by 3-isopropylmalate/(R)-2-methylmalate dehydratase large subunit: leuC_2, dmdA.
- 2-(6'-Methylthio)hexylmalic acid <=> 3-(6'-Methylthio)hexylmalic acid (R08641, EC 4.2.1.170). Catalysed by 3-isopropylmalate/(R)-2-methylmalate dehydratase large subunit: leuC_2, dmdA.
- 2-(7'-Methylthio)heptylmalic acid <=> 3-(7'-Methylthio)heptylmalic acid (R08645, EC 4.2.1.170). Catalysed by 3-isopropylmalate/(R)-2-methylmalate dehydratase large subunit: leuC_2, dmdA.

Modules complete in this genome:
- Valine/isoleucine biosynthesis, pyruvate => valine / 2-oxobutanoate => isoleucine (M00019)
- Ornithine biosynthesis, glutamate => ornithine (M00028)
- Isoleucine biosynthesis, pyruvate => 2-oxobutanoate (M00535)
- 2-Oxocarboxylic acid chain extension, 2-oxoglutarate => 2-oxoadipate => 2-oxopimelate => 2-oxosuberate (M00608)
- Leucine biosynthesis, 2-oxoisovalerate => 2-oxoisocaproate (M00432)
- Pyruvate oxidation, pyruvate => acetyl-CoA (M00307)
